Pentose phosphate pathway in an organism or community that the file does not name
Subsystem of bin_7_acI-B2_SEED_model (joshamilton/Hamilton_acI_2017), a genome-scale metabolic model of an organism or community that the file does not name. It holds 10 reactions and 13 genes.
The model file names no subsystems; reactions are grouped by the subsystem or pathway that their identifiers have in BiGG, VMH, KEGG or MetaCyc, so a group may be only a fragment of its pathway.

- Sedoheptulose7-phosphate + Glyceraldehyde3-phosphate <=> D-Xylulose5-phosphate + ribose-5-phosphate in the cytosol_0. Sedoheptulose-7-phosphate:D-glyceraldehyde-3-phosphate (EC 2.2.1.1), encoded by bin_7_acI-B2_CDS_3666.
- D-Ribose + ATP <=> ADP + ribose-5-phosphate in the cytosol_0. ATP:D-ribose 5-phosphotransferase (EC 2.7.1.15), encoded by bin_7_acI-B2_CDS_3090 or bin_7_acI-B2_CDS_2873 or bin_7_acI-B2_CDS_2520.
- ATP + ribose-5-phosphate <=> AMP + PRPP in the cytosol_0. ATP:D-ribose-5-phosphate pyrophosphotransferase (EC 2.7.6.1), encoded by bin_7_acI-B2_CDS_2770.
- ribose-5-phosphate <=> D-Ribulose5-phosphate in the cytosol_0. D-Ribose-5-phosphate ketol-isomerase (EC 5.3.1.6), encoded by bin_7_acI-B2_CDS_3043 or bin_7_acI-B2_CDS_2101.
- Sedoheptulose7-phosphate + Glyceraldehyde3-phosphate <=> D-Erythrose4-phosphate + D-fructose-6-phosphate in the cytosol_0. Sedoheptulose-7-phosphate:D-glyceraldehyde-3-phosphate (EC 2.2.1.2), encoded by bin_7_acI-B2_CDS_3665.
- NADP + beta-D-Glucose 6-phosphate <=> H+ + 6-phospho-D-glucono-1-5-lactone + NADPH in the cytosol_0. beta-D-Glucose-6-phosphate:NADP+ 1-oxoreductase (EC 1.1.1.49), encoded by bin_7_acI-B2_CDS_3226.
- H2O + 6-phospho-D-glucono-1-5-lactone => H+ + 6-Phospho-D-gluconate in the cytosol_0. 6-Phospho-D-glucono-1,5-lactone lactonohydrolase (EC 3.1.1.31), encoded by bin_7_acI-B2_CDS_3228.
- NADP + 6-Phospho-D-gluconate => CO2 + D-Ribulose5-phosphate + NADPH in the cytosol_0. 6-Phospho-D-gluconate:NADP+ 2-oxidoreductase (decarboxylating) (EC 1.1.1.44), encoded by bin_7_acI-B2_CDS_3227.
- H2O + Gluconolactone => H+ + GLCN in the cytosol_0. D-Glucono-1,5-lactone lactonohydrolase (EC 3.1.1.17), encoded by bin_7_acI-B2_CDS_3743 or bin_7_acI-B2_CDS_2413.
- deoxyribose-5-phosphate + ADP <=> ATP + Thyminose in the cytosol_0. Deoxyribokinase (EC 2.7.1.15), encoded by bin_7_acI-B2_CDS_3090 or bin_7_acI-B2_CDS_2873 or bin_7_acI-B2_CDS_2520.